Cardiolipin Biosynthesis CL(15:0/15:1(9Z)/16:1(9Z)/18:0) (SMP0010814, PW011672)

Organism: Saccharomyces cerevisiae
Category: Metabolic

Summary:
The biosynthesis of cardiolipin (CL) begins in the endoplasmic reticulum. Glycerone phosphate interacts with an NADPH resulting in the release of NADP and glycerol 3-phosphate. Glycerol 3-phosphate reacts with glycerol-3-phosphate O-acyltransferase resulting in the release of 1-acyl-sn-glycerol 3-phosphate (lysophosphatidic acid or LysoPA). The resulting compound reacts with an acyl-CoA via lysophosphatidate acyltransferase, resulting in the release of a phosphatidic acid (PA or 1,2-diacyl-sn-glycerol 3-phosphate). Phosphatidic acid is transported to the mitochondrial outer membrane. Once in, it gets transported into the mitochondrial inner membrane. The phosphatidic acid reacts with cytidine triphosphate through a phosphatidate cytidyltransferase resulting in the release of a CDP-diacylglycerol (CDP-DG). The resulting compound reacts with a glycerol 3-phosphate through a CDP-diacylglycerol-glycerol-3-phosphate 3-phosphatidyltransferase resulting in the release of cytidine monophosphate and phosphatidylglycerophosphate (PGP). PGP reacts with phosphatidylglycerophosphatase GEP4 resulting in the release of phosphatidylglycerol (PG). PG reacts with a CDP-DG through a cardiolipin synthase resulting in the release of CL and cytidine monophosphate. Cardiolipin remodelling begins with the removal of an acyl chain to form 1-monolysocardiolipin (1-MLCL) via the lipase Cld1p. This is followed by the enzyme Taz1p transferring an acyl chain from a phospholipid (e.g. phosphatidylcholine) to reform cardiolipin.

Proteins:
Glycerol-3-phosphate O-acyltransferase 2 (GPT2, P36148); Glycerol-3-phosphate O-acyltransferase 1 (SCT1, P32784); acyl-CoA:lyso-phospholipid acyltransferase (ALE1, Q08548); Probable 1-acyl-sn-glycerol-3-phosphate acyltransferase (SLC1, P33333); Lipase 4 (TGL4, P36165); Lysophosphatidic acid:oleoyl-CoA acyltransferase 1 (LOA1, Q06508); Lipase 5 (TGL5, Q12043); CDP-diacylglycerol--glycerol-3-phosphate 3-phosphatidyltransferase (PGS1, P25578); Phosphatidate cytidylyltransferase, mitochondrial (TAM41, P53230); Phosphatidylglycerophosphatase GEP4, mitochondrial (GEP4, P38812); Protein UPS1, mitochondrial (UPS1, Q05776); Mitochondrial distribution and morphology protein 34 (MDM34, P53083); Phosphatidate cytidylyltransferase (CDS1, P38221); Mitochondrial distribution and morphology protein 35 (MDM35, O60200); Maintenance of mitochondrial morphology protein 1 (MMM1, P41800); Mitochondrial distribution and morphology protein 10 (MDM10, P18409); Mitochondrial distribution and morphology protein 12 (MDM12, Q92328); Cardiolipin synthase (CMP-forming) (CRD1, Q07560); lipase Cldp1 (CENPK1137D_3078, N1P9W4); transacylase Taz1p (CENPK1137D_1833, N1NWI7)

Metabolites:
(2E)-Hexadecenoyl-CoA; 1-MLCL(0:0/15:0/15:1(9Z)/16:1(9Z)); 1-palmitoylglycerol 3-phosphate; 2-MLCL(15:0/15:1(9Z)/16:1(9Z)/0:0); CDP-DG(15:0/15:1(9Z)); CDP-DG(16:1(9Z)/18:0); CL(15:0/15:1(9Z)/16:1(9Z)/18:0); Coenzyme A; Cytidine monophosphate; Cytidine triphosphate; Glycerol 3-phosphate; Glycerone phosphate; Hydrogen Ion; NADP; NADPH; PA(15:0/15:1(9Z)); PG(15:0/15:1(9Z)); PGP(15:0/15:1(9Z)); Palmityl-CoA; Phosphate; Pyrophosphate; Water

Reactions and transport:
1. Hydrogen Ion + Glycerone phosphate + NADPH => NADP + Glycerol 3-phosphate
2. (2E)-Hexadecenoyl-CoA + Glycerol 3-phosphate => Coenzyme A + 1-palmitoylglycerol 3-phosphate; catalysed by Glycerol-3-phosphate O-acyltransferase (GPT2, SCT1)
3. Palmityl-CoA + 1-palmitoylglycerol 3-phosphate => Coenzyme A + PA(15:0/15:1(9Z)); catalysed by oleoyl-CoA: lysophosphatidate acyltransferase (LOA1, ALE1, TGL4, SLC1, TGL5)
4. Transport: PA(15:0/15:1(9Z)) [Mitochondrial Outer Membrane] => PA(15:0/15:1(9Z)) [Inner Membrane]; transporter: Ups1/Mdm35p heterodimer (UPS1, MDM35)
5. Transport: PA(15:0/15:1(9Z)) [Endoplasmic Reticulum] => PA(15:0/15:1(9Z)) [Mitochondrial Outer Membrane]; transporter: ERMES COMPLEX (MMM1, MDM12, MDM10, MDM34)
6. PA(15:0/15:1(9Z)) + Cytidine triphosphate + Hydrogen Ion => CDP-DG(15:0/15:1(9Z)) + Pyrophosphate; catalysed by Phosphatidate cytidylyltransferase (CDS1, TAM41); EC 2.7.7.41
7. CDP-DG(15:0/15:1(9Z)) + Glycerol 3-phosphate => PGP(15:0/15:1(9Z)) + Cytidine monophosphate + Hydrogen Ion; catalysed by CDP-diacylglycerol--glycerol-3-phosphate 3-phosphatidyltransferase (PGS1); EC 2.7.8.5
8. PGP(15:0/15:1(9Z)) + Water => PG(15:0/15:1(9Z)) + Phosphate; catalysed by Phosphatidylglycerophosphatase GEP4, mitochondrial (GEP4); EC 3.1.3.27
9. PG(15:0/15:1(9Z)) + CDP-DG(16:1(9Z)/18:0) => Cytidine monophosphate + Hydrogen Ion + CL(15:0/15:1(9Z)/16:1(9Z)/18:0); catalysed by Cardiolipin synthase (CMP-forming) (CRD1); EC 2.7.8.41
10. CL(15:0/15:1(9Z)/16:1(9Z)/18:0) => CL(15:0/15:1(9Z)/16:1(9Z)/18:0) (the change is not specified)
11. CL(15:0/15:1(9Z)/16:1(9Z)/18:0) => 1-MLCL(0:0/15:0/15:1(9Z)/16:1(9Z)); catalysed by lipase Cldp1 (CENPK1137D_3078)
12. 1-MLCL(0:0/15:0/15:1(9Z)/16:1(9Z)) => 2-MLCL(15:0/15:1(9Z)/16:1(9Z)/0:0)
13. 2-MLCL(15:0/15:1(9Z)/16:1(9Z)/0:0) => 2-MLCL(15:0/15:1(9Z)/16:1(9Z)/0:0) (the change is not specified)
14. 2-MLCL(15:0/15:1(9Z)/16:1(9Z)/0:0) => CL(15:0/15:1(9Z)/16:1(9Z)/18:0); catalysed by transacylase Taz1p (CENPK1137D_1833)